One subsystem of phaeogem Ectocarpus sp2 MALE, a genome-scale metabolic model of Ectocarpus: 3 reactions and 4 genes.

1. GTP 7,8-8,9-dihydrolase
   GTP + H2O → H+ + formate + 7,8-dihydroneopterin 3'-triphosphate  (cytosol)
   Genes: Ecto_sp2_M_contig385_9669_1 and Ecto_sp2_M_contig385_9670_1

2. RXN-18377
   7,8-dihydroneopterin 3'-triphosphate → 6-(hydroxymethyl)-7,8-dihydropterin + glycolaldehyde triphosphate  (cytosol)
   Genes: Ecto_sp2_M_contig4439_10574_1

3. ATP:2-amino-4-hydroxy-6-hydroxymethyl-7,8-dihydropteridine
   6-(hydroxymethyl)-7,8-dihydropterin + ATP → H+ + (7,8-dihydropterin-6-yl)methyl diphosphate + AMP  (cytosol)
   Genes: Ecto_sp2_M_contig130_2197_1

Subsystem: 6-hydroxymethyl-dihydropterin diphosphate biosynthesis IV (Plasmodium)